A KEGG organism pathway
Organism: Caproicibacterium sp. BJN0003
Projected from a reference pathway through KEGG orthologs, so not all of it need apply to this organism.
Only part of this genome's gene assignments is listed here.

## Reactions
* 2-(Formamido)-N1-(5'-phosphoribosyl)acetamidine <=> Aminoimidazole ribotide. ATP + 2-(Formamido)-N1-(5'-phosphoribosyl)acetamidine <=> ADP + Orthophosphate + Aminoimidazole ribotide (R04208, EC 6.3.3.1). Catalysed by phosphoribosylformylglycinamidine cyclo-ligase: purM (OP489_06770).
* 2-Dehydro-3-deoxy-D-arabino-heptonate 7-phosphate <=> 3-Dehydroquinate. 2-Dehydro-3-deoxy-D-arabino-heptonate 7-phosphate <=> 3-Dehydroquinate + Orthophosphate (R03083, EC 4.2.3.4). Catalysed by 3-dehydroquinate synthase: aroB (OP489_02820).
* Orotate + 5-Phospho-alpha-D-ribose 1-diphosphate <=> Orotidine 5'-phosphate. Orotidine 5'-phosphate + Diphosphate <=> Orotate + 5-Phospho-alpha-D-ribose 1-diphosphate (R01870, EC 2.4.2.10). Catalysed by orotate phosphoribosyltransferase: pyrE (OP489_05070).
* 2-Hydroxyglutarate <=> 2-Hydroxyglutaryl-CoA. Acetyl-CoA + 2-Hydroxyglutarate <=> Acetate + 2-Hydroxyglutaryl-CoA (R04000, EC 2.8.3.12). Catalysed by glutaconate CoA-transferase, subunit A: gctA (OP489_11050), gctA (OP489_11590).

Name of this pathway: Metabolic pathways - Caproicibacterium sp. BJN0003
KEGG pathway cabj01100
Class: Pathway map
